One subsystem of SRR9274826.asm1 (Gibbons-Lab/2021_microbiome_course_data), a genome-scale metabolic model of an organism or community that the file does not name: 7 reactions and 6 genes.
The model file names no subsystems; reactions are grouped by the subsystem or pathway that their identifiers have in BiGG, VMH, KEGG or MetaCyc, so a group may be only a fragment of its pathway.

reaction | equation | compartment | EC | gene rule | PMID
Fatty acid  CoA ligase  hexadecanoate | ATP + CoA + Hexadecanoate (n-C16:0) => AMP + Palmitoyl-CoA (n-C16:0CoA) + Diphosphate | cytosol | 6.2.1.3 | k141_21_19 or k141_40_12 or k141_45_21 or k141_60_82 or k141_66_21 | -
Fatty acid  CoA ligase  hexadecenoate | ATP + CoA + Hexadecenoate (n-C16:1) => AMP + Hexadecenoyl-CoA (n-C16:1CoA) + Diphosphate | cytosol | - | k141_21_19 or k141_40_12 or k141_45_21 or k141_60_82 or k141_66_21 | -
Fatty acid  CoA ligase  octadecanoate | ATP + CoA + Octadecanoate (n-C18:0) => AMP + Diphosphate + Stearoyl-CoA (n-C18:0CoA) | cytosol | 6.2.1.3 | k141_21_19 or k141_40_12 or k141_45_21 or k141_60_82 or k141_66_21 | -
Fatty acid  CoA ligase  octadecenoate | ATP + CoA + Octadecenoate (n-C18:1) => AMP + Octadecenoyl-CoA (n-C18:1CoA) + Diphosphate | cytosol | - | k141_21_19 or k141_40_12 or k141_45_21 or k141_47_48 or k141_60_82 or k141_66_21 | -
Fatty-acid--CoA ligase | ATP + CoA + Vaccenic acid => AMP + Diphosphate + Vaccenyl coenzyme A | cytosol | - | k141_45_21 or k141_66_21 | -
Linoleic acid:CoA ligase (AMP-forming) | ATP + CoA + Linoleic acid (all cis C18:2) n-6 => AMP + Linoleic coenzyme A + Diphosphate | cytosol | 6.2.1.3 | k141_21_19 or k141_40_12 or k141_45_21 or k141_60_82 or k141_66_21 | -
Fatty-acid--CoA ligase (octanoate) | ATP + CoA + Octanoate (n-C8:0) => AMP + Octanoyl-CoA (n-C8:0CoA) + Diphosphate | cytosol | 6.2.1.3 | k141_21_19 or k141_40_12 or k141_45_21 or k141_60_82 or k141_66_21 | -

Subsystem: Fatty acid activation